Cardiolipin Biosynthesis CL(a-13:0/a-13:0/i-18:0/i-12:0)[rac] (SMP0356378)

Organism: Homo sapiens
Category: Metabolite Pathway / Metabolic

Summary
Cardiolipin (CL) is an important component of the inner mitochondrial membrane where it constitutes about 20% of the total lipid composition. It is essential for the optimal function of numerous enzymes that are involved in mitochondrial energy metabolism (Wikipedia). Cardiolipin biosynthesis occurs mainly in the mitochondria, but there also exists an alternative synthesis route for CDP-diacylglycerol that takes place in the endoplasmic reticulum. This second route may supplement this pathway. All membrane-localized enzymes are coloured dark green in the image. First, dihydroxyacetone phosphate (or glycerone phosphate) from glycolysis is used by the cytosolic enzyme glycerol-3-phosphate dehydrogenase [NAD(+)] to synthesize sn-glycerol 3-phosphate. Second, the mitochondrial outer membrane enzyme glycerol-3-phosphate acyltransferase esterifies an acyl-group to the sn-1 position of sn-glycerol 3-phosphate to form 1-acyl-sn-glycerol 3-phosphate (lysophosphatidic acid or LPA). Third, the enzyme 1-acyl-sn-glycerol-3-phosphate acyltransferase converts LPA into phosphatidic acid (PA or 1,2-diacyl-sn-glycerol 3-phosphate) by esterifying an acyl-group to the sn-2 position of the glycerol backbone. PA is then transferred to the inner mitochondrial membrane to continue cardiolipin synthesis. Fourth, magnesium-dependent phosphatidate cytidylyltransferase catalyzes the conversion of PA into CDP-diacylglycerol. Fifth, CDP-diacylglycerol--glycerol-3-phosphate 3-phosphatidyltransferase synthesizes phosphatidylglycerophosphate (PGP). Sixth, phosphatidylglycerophosphatase and protein-tyrosine phosphatase dephosphorylates PGP to form phosphatidylglycerol (PG). Last, cardiolipin synthase catalyzes the synthesis of cardiolipin by transferring a phosphatidyl group from a second CDP-diacylglycerol to PG. It requires a divalent metal cation cofactor.

Reactions among these elements
1. Dihydroxyacetone phosphate + NADH => Glycerol 3-phosphate + NAD; catalyst: Glycerol-3-phosphate dehydrogenase [NAD(+)], cytoplasmic (GPD1)
2. Anteisotridecanoyl-CoA + Glycerol 3-phosphate => Coenzyme A + LysoPA(a-13:0/0:0); catalyst: Glycerol-3-phosphate acyltransferase (GPAM)
3. LysoPA(a-13:0/0:0) + Anteisotridecanoyl-CoA => PA(a-13:0/a-13:0) + Coenzyme A; catalyst: 1-Acyl-sn-glycerol-3-phosphate acyltransferase epsilon (AGPAT5)
4. Cytidine triphosphate + PA(a-13:0/a-13:0) => Pyrophosphate + CDP-DG(a-13:0/a-13:0); catalyst: Phosphatidate cytidylyltransferase 2 (CDS2)
5. CDP-DG(a-13:0/a-13:0) + Glycerol 3-phosphate => PGP(a-13:0/a-13:0) + Cytidine monophosphate; catalyst: CDP-diacylglycerol--glycerol-3-phosphate 3-phosphatidyltransferase, mitochondrial (PGS1)

Proteins
Glycerol-3-phosphate dehydrogenase [NAD(+)], cytoplasmic (GPD1, P21695); 1-Acyl-sn-glycerol-3-phosphate acyltransferase epsilon (AGPAT5, Q9NUQ2); Phosphatidate cytidylyltransferase 2 (CDS2, O95674); CDP-diacylglycerol--glycerol-3-phosphate 3-phosphatidyltransferase, mitochondrial (PGS1, Q32NB8); Phosphatidylglycerophosphatase and protein-tyrosine phosphatase 1 (PTPMT1, Q8WUK0); Cardiolipin synthase (CRLS1, Q9UJA2); Glycerol-3-phosphate acyltransferase

Genes in the diagram
GPAM

Metabolites
Anteisotridecanoyl-CoA; CDP-DG(a-13:0/a-13:0); CDP-DG(i-18:0/i-12:0); Coenzyme A; Cytidine monophosphate; Cytidine triphosphate; Dihydroxyacetone phosphate; Glycerol 3-phosphate; Hydrogen Ion; LysoPA(a-13:0/0:0); NAD; NADH; PA(a-13:0/a-13:0); PG(16:0/16:0); PGP(a-13:0/a-13:0); Phosphate; Pyrophosphate; Water

References
PMID 16678169, PMID 21173190, PMID 22409430, PMID 18238778, PMID 24549054, PMID 7772607, PMID 14702039, PMID 17974005